Metabolic pathways - Campylobacter jejuni subsp. jejuni NCTC 11168-BN148 (part 2 of 5)
KEGG pathway cjb01100
Organism: Campylobacter jejuni subsp. jejuni NCTC 11168-BN148 (Prokaryotes > Bacteria > Campylobacterota > Campylobacter)
The steps and any description are KEGG's general ones. This genome's genes are matched to them by orthology.

UDP-MurNAc biosynthesis, Fru-6P => UDP-MurNAc (module M00995, complete in this genome)
Step 3: alpha-D-Glucosamine 1-phosphate <=> N-Acetyl-alpha-D-glucosamine 1-phosphate. Acetyl-CoA + alpha-D-Glucosamine 1-phosphate <=> CoA + N-Acetyl-alpha-D-glucosamine 1-phosphate (R05332, EC 2.3.1.157). Catalysed by bifunctional UDP-N-acetylglucosamine pyrophosphorylase / glucosamine-1-phosphate N-acetyltransferase: glmU (BN148_0821).
Step 4: N-Acetyl-alpha-D-glucosamine 1-phosphate <=> UDP-N-acetyl-alpha-D-glucosamine. UTP + N-Acetyl-alpha-D-glucosamine 1-phosphate <=> Diphosphate + UDP-N-acetyl-alpha-D-glucosamine (R00416, EC 2.7.7.23). Catalysed by bifunctional UDP-N-acetylglucosamine pyrophosphorylase / glucosamine-1-phosphate N-acetyltransferase: glmU.
Step 5: UDP-N-acetyl-alpha-D-glucosamine <=> UDP-N-acetyl-3-(1-carboxyvinyl)-D-glucosamine. Phosphoenolpyruvate + UDP-N-acetyl-alpha-D-glucosamine <=> UDP-N-acetyl-3-(1-carboxyvinyl)-D-glucosamine + Orthophosphate (R00660, EC 2.5.1.7). Catalysed by UDP-N-acetylglucosamine 1-carboxyvinyltransferase: murA (BN148_0858c).
Step 6: UDP-N-acetyl-3-(1-carboxyvinyl)-D-glucosamine <=> UDP-N-acetylmuramate. UDP-N-acetylmuramate + NAD+ <=> UDP-N-acetyl-3-(1-carboxyvinyl)-D-glucosamine + NADH + H+ (R03191, EC 1.3.1.98). Catalysed by UDP-N-acetylmuramate dehydrogenase: murB (BN148_1676). Alternatively: UDP-N-acetylmuramate + NADP+ <=> UDP-N-acetyl-3-(1-carboxyvinyl)-D-glucosamine + NADPH + H+ (R03192, EC 1.3.1.98). Catalysed by UDP-N-acetylmuramate dehydrogenase: murB.

Tryptophan biosynthesis, chorismate => tryptophan (module M00023, complete in this genome)
Step 1: Chorismate <=> Anthranilate. Chorismate + Ammonia <=> Anthranilate + Pyruvate + H2O (R00985, EC 4.1.3.27). Catalysed by anthranilate synthase component I: trpE (BN148_0345); anthranilate synthase/phosphoribosyltransferase: trpD (BN148_0346). Alternatively: Chorismate + L-Glutamine <=> Anthranilate + Pyruvate + L-Glutamate (R00986, EC 4.1.3.27). Catalysed by anthranilate synthase component I: trpE; anthranilate synthase/phosphoribosyltransferase: trpD.
Step 2: Anthranilate <=> N-(5-Phospho-D-ribosyl)anthranilate. N-(5-Phospho-D-ribosyl)anthranilate + Diphosphate <=> Anthranilate + 5-Phospho-alpha-D-ribose 1-diphosphate (R01073, EC 2.4.2.18). Catalysed by anthranilate synthase/phosphoribosyltransferase: trpD.
Step 3: N-(5-Phospho-D-ribosyl)anthranilate <=> 1-(2-Carboxyphenylamino)-1-deoxy-D-ribulose 5-phosphate (R03509, EC 5.3.1.24). Catalysed by phosphoribosylanthranilate isomerase: trpF (BN148_0347).
Step 4: 1-(2-Carboxyphenylamino)-1-deoxy-D-ribulose 5-phosphate <=> Indoleglycerol phosphate. 1-(2-Carboxyphenylamino)-1-deoxy-D-ribulose 5-phosphate <=> Indoleglycerol phosphate + CO2 + H2O (R03508, EC 4.1.1.48). Catalysed by indole-3-glycerol phosphate synthase: trpC (BN148_0498).
Step 5: Indoleglycerol phosphate <=> L-Tryptophan. L-Serine + Indoleglycerol phosphate <=> L-Tryptophan + D-Glyceraldehyde 3-phosphate + H2O (R02722, EC 4.2.1.20). Catalysed by tryptophan synthase alpha chain: trpA (BN148_0349); tryptophan synthase beta chain: trpB (BN148_0348).

Threonine biosynthesis, aspartate => homoserine => threonine (module M00018, complete in this genome)
Step 1: L-Aspartate <=> 4-Phospho-L-aspartate. Reaction R00480 (lysC), as in step 1 of module M00016.
Step 2: 4-Phospho-L-aspartate <=> L-Aspartate 4-semialdehyde. Reaction R02291 (asd), as in step 2 of module M00016.
Step 3: L-Aspartate 4-semialdehyde <=> L-Homoserine. L-Homoserine + NAD+ <=> L-Aspartate 4-semialdehyde + NADH + H+ (R01773, EC 1.1.1.3). Catalysed by homoserine dehydrogenase: hom (BN148_0149c). Alternatively: L-Homoserine + NADP+ <=> L-Aspartate 4-semialdehyde + NADPH + H+ (R01775, EC 1.1.1.3). Catalysed by homoserine dehydrogenase: hom.
Step 4: L-Homoserine <=> O-Phospho-L-homoserine. ATP + L-Homoserine <=> ADP + O-Phospho-L-homoserine (R01771, EC 2.7.1.39). Catalysed by homoserine kinase: thrB (BN148_0134).
Step 5: O-Phospho-L-homoserine <=> L-Threonine. O-Phospho-L-homoserine + H2O <=> L-Threonine + Orthophosphate (R01466, EC 4.2.3.1). Catalysed by threonine synthase: thrC (BN148_0812).

CMP-Pse5Ac7Ac biosynthesis, UDP-GlcNAc => CMP-Pse5Ac7Ac (module M01007, complete in this genome)
Step 1: UDP-N-acetyl-alpha-D-glucosamine <=> UDP-2-acetamido-2,6-dideoxy-beta-L-arabino-hexos-4-ulose. UDP-N-acetyl-alpha-D-glucosamine <=> UDP-2-acetamido-2,6-dideoxy-beta-L-arabino-hexos-4-ulose + H2O (R09697, EC 4.2.1.115). Catalysed by UDP-N-acetylglucosamine 4,6-dehydratase: pseB (BN148_1293).
Step 2: UDP-2-acetamido-2,6-dideoxy-beta-L-arabino-hexos-4-ulose <=> UDP-4-amino-4,6-dideoxy-N-acetyl-beta-L-altrosamine. UDP-4-amino-4,6-dideoxy-N-acetyl-beta-L-altrosamine + 2-Oxoglutarate <=> UDP-2-acetamido-2,6-dideoxy-beta-L-arabino-hexos-4-ulose + L-Glutamate (R09825, EC 2.6.1.92). Catalysed by UDP-4-amino-4,6-dideoxy-L-N-acetyl-beta-L-altrosamine transaminase: pseC (BN148_1294).
Step 3: UDP-4-amino-4,6-dideoxy-N-acetyl-beta-L-altrosamine <=> UDP-2,4-bis(acetamido)-2,4,6-trideoxy-beta-L-altropyranose. UDP-4-amino-4,6-dideoxy-N-acetyl-beta-L-altrosamine + Acetyl-CoA <=> UDP-2,4-bis(acetamido)-2,4,6-trideoxy-beta-L-altropyranose + CoA (R09842, EC 2.3.1.202). Catalysed by UDP-4-amino-4,6-dideoxy-N-acetyl-beta-L-altrosamine N-acetyltransferase: pseH (BN148_1313).
Step 4: UDP-2,4-bis(acetamido)-2,4,6-trideoxy-beta-L-altropyranose <=> 2,4-Bis(acetamido)-2,4,6-trideoxy-beta-L-altropyranose. UDP-2,4-bis(acetamido)-2,4,6-trideoxy-beta-L-altropyranose + H2O <=> 2,4-Bis(acetamido)-2,4,6-trideoxy-beta-L-altropyranose + UDP (R09834, EC 3.6.1.57). Catalysed by UDP-2,4-diacetamido-2,4,6-trideoxy-beta-L-altropyranose hydrolase: pseG (BN148_1312).
Step 5: 2,4-Bis(acetamido)-2,4,6-trideoxy-beta-L-altropyranose <=> Pseudaminic acid. 2,4-Bis(acetamido)-2,4,6-trideoxy-beta-L-altropyranose + Phosphoenolpyruvate + H2O <=> Pseudaminic acid + Orthophosphate (R09841, EC 2.5.1.97). Catalysed by pseudaminic acid synthase: pseI (BN148_1317).
Step 6: Pseudaminic acid <=> CMP-pseudaminic acid. Pseudaminic acid + CTP <=> CMP-pseudaminic acid + Diphosphate (R09843, EC 2.7.7.81). Catalysed by pseudaminic acid cytidylyltransferase: pseF (BN148_1311).

Guanine ribonucleotide biosynthesis, IMP => GDP,GTP (module M00050, complete in this genome)
Step 1: IMP <=> Xanthosine 5'-phosphate. IMP + NAD+ + H2O <=> Xanthosine 5'-phosphate + NADH + H+ (R01130, EC 1.1.1.205). Catalysed by IMP dehydrogenase: guaB (BN148_1058c).
Step 2: Xanthosine 5'-phosphate <=> GMP. ATP + Xanthosine 5'-phosphate + Ammonia <=> AMP + Diphosphate + GMP (R01230, EC 6.3.5.2). Catalysed by GMP synthase (glutamine-hydrolysing): guaA (BN148_1248). Alternatively: ATP + Xanthosine 5'-phosphate + L-Glutamine + H2O <=> AMP + Diphosphate + GMP + L-Glutamate (R01231, EC 6.3.5.2). Catalysed by GMP synthase (glutamine-hydrolysing): guaA.
Step 3: GMP <=> GDP. ATP + GMP <=> ADP + GDP (R00332, EC 2.7.4.8). Catalysed by guanylate kinase: gmk (BN148_1177c).
Step 4: GDP <=> GTP. ATP + GDP <=> ADP + GTP (R00330, EC 2.7.4.6). Catalysed by nucleoside-diphosphate kinase: ndk.

Pyrimidine ribonucleotide biosynthesis, UMP => UDP/UTP,CDP/CTP (module M00052, complete in this genome)
Step 1: UMP <=> UDP. ATP + UMP <=> ADP + UDP (R00158, EC 2.7.4.22). Catalysed by uridylate kinase: pyrH (BN148_1274c).
Step 2: UDP <=> UTP. ATP + UDP <=> ADP + UTP (R00156, EC 2.7.4.6). Catalysed by nucleoside-diphosphate kinase: ndk.
Step 3: UTP <=> CTP. ATP + UTP + Ammonia <=> ADP + Orthophosphate + CTP (R00571, EC 6.3.4.2). Catalysed by CTP synthase: pyrG (BN148_0027). Alternatively: ATP + UTP + L-Glutamine + H2O <=> ADP + Orthophosphate + CTP + L-Glutamate (R00573, EC 6.3.4.2). Catalysed by CTP synthase: pyrG.
Step 4: CTP <=> CDP. ATP + CDP <=> ADP + CTP (R00570, EC 2.7.4.6). Catalysed by nucleoside-diphosphate kinase: ndk.

ADP-LDmanHep biosynthesis, sedoheptulose-7P => ADP-LDmanHep (module M00064, complete in this genome)
Step 1: Sedoheptulose 7-phosphate <=> D-glycero-beta-D-manno-Heptose 7-phosphate (R05645, EC 5.3.1.28). Catalysed by D-sedoheptulose 7-phosphate isomerase: gmhA (BN148_1149c), gmhA2 (BN148_1424c).
Step 2: D-glycero-beta-D-manno-Heptose 7-phosphate <=> D-glycero-beta-D-manno-Heptose 1,7-bisphosphate. ATP + D-glycero-beta-D-manno-Heptose 7-phosphate <=> ADP + D-glycero-beta-D-manno-Heptose 1,7-bisphosphate (R05646, EC 2.7.1.167). Catalysed by D-beta-D-heptose 7-phosphate kinase / D-beta-D-heptose 1-phosphate adenosyltransferase: hldE (BN148_1150c).
Step 3: D-glycero-beta-D-manno-Heptose 1,7-bisphosphate <=> D-glycero-beta-D-manno-Heptose 1-phosphate. D-glycero-beta-D-manno-Heptose 1,7-bisphosphate + H2O <=> D-glycero-beta-D-manno-Heptose 1-phosphate + Orthophosphate (R05647, EC 3.1.3.82). Catalysed by D-glycero-D-manno-heptose 1,7-bisphosphate phosphatase: gmhB (BN148_1152c).
Step 4: D-glycero-beta-D-manno-Heptose 1-phosphate <=> ADP-D-glycero-beta-D-manno-heptose. ATP + D-glycero-beta-D-manno-Heptose 1-phosphate <=> Diphosphate + ADP-D-glycero-beta-D-manno-heptose (R05644, EC 2.7.7.70). Catalysed by D-beta-D-heptose 7-phosphate kinase / D-beta-D-heptose 1-phosphate adenosyltransferase: hldE.
Step 5: ADP-D-glycero-beta-D-manno-heptose <=> ADP-L-glycero-beta-D-manno-heptose (R05176, EC 5.1.3.20). Catalysed by ADP-L-glycero-D-manno-heptose 6-epimerase: hldD (BN148_1151c).

Pentose phosphate pathway, non-oxidative phase, fructose-6P => ribose-5P (module M00007, complete in this genome)
Step 1: D-Fructose 6-phosphate + D-Glyceraldehyde 3-phosphate <=> D-Erythrose 4-phosphate + D-Xylulose 5-phosphate (R01067, EC 2.2.1.1). Catalysed by transketolase: tkt (BN148_1645).
Step 2: D-Erythrose 4-phosphate + D-Fructose 6-phosphate <=> Sedoheptulose 7-phosphate + D-Glyceraldehyde 3-phosphate. Sedoheptulose 7-phosphate + D-Glyceraldehyde 3-phosphate <=> D-Erythrose 4-phosphate + D-Fructose 6-phosphate (R08575, EC 2.2.1.2). Catalysed by transaldolase: tal (BN148_0281c).
Step 3: Sedoheptulose 7-phosphate + D-Glyceraldehyde 3-phosphate <=> D-Ribose 5-phosphate + D-Xylulose 5-phosphate (R01641, EC 2.2.1.1). Catalysed by transketolase: tkt.
Step 4: D-Xylulose 5-phosphate <=> D-Ribulose 5-phosphate. D-Ribulose 5-phosphate <=> D-Xylulose 5-phosphate (R01529, EC 5.1.3.1). Catalysed by ribulose-phosphate 3-epimerase: rep (BN148_0451).
Step 5: D-Ribulose 5-phosphate <=> D-Ribose 5-phosphate. D-Ribose 5-phosphate <=> D-Ribulose 5-phosphate (R01056, EC 5.3.1.6). Catalysed by ribose 5-phosphate isomerase B: rpiB (BN148_0925).

Coenzyme A biosynthesis, pantothenate => CoA (module M00120, complete in this genome)
Step 1: Pantothenate <=> D-4'-Phosphopantothenate. ATP + Pantothenate <=> ADP + D-4'-Phosphopantothenate (R03018, EC 2.7.1.33). Catalysed by type III pantothenate kinase: BN148_0394c.
Step 2: D-4'-Phosphopantothenate <=> (R)-4'-Phosphopantothenoyl-L-cysteine. CTP + D-4'-Phosphopantothenate + L-Cysteine <=> CMP + Diphosphate + (R)-4'-Phosphopantothenoyl-L-cysteine (R04231, EC 6.3.2.5). Catalysed by phosphopantothenoylcysteine decarboxylase / phosphopantothenate---cysteine ligase: dfp (BN148_0822).
Step 3: (R)-4'-Phosphopantothenoyl-L-cysteine <=> Pantetheine 4'-phosphate. (R)-4'-Phosphopantothenoyl-L-cysteine <=> Pantetheine 4'-phosphate + CO2 (R03269, EC 4.1.1.36). Catalysed by phosphopantothenoylcysteine decarboxylase / phosphopantothenate---cysteine ligase: dfp.
Step 4: Pantetheine 4'-phosphate <=> Dephospho-CoA. ATP + Pantetheine 4'-phosphate <=> Diphosphate + Dephospho-CoA (R03035, EC 2.7.7.3). Catalysed by pantetheine-phosphate adenylyltransferase: coaD (BN148_0767c).
Step 5: Dephospho-CoA <=> CoA. ATP + Dephospho-CoA <=> ADP + CoA (R00130, EC 2.7.1.24). Catalysed by dephospho-CoA kinase: coaE (BN148_1530).

Biotin biosynthesis, pimeloyl-ACP/CoA => biotin (module M00123, complete in this genome)
Step 1: Pimeloyl-[acyl-carrier protein] <=> 8-Amino-7-oxononanoate. Pimeloyl-[acyl-carrier protein] + L-Alanine <=> 8-Amino-7-oxononanoate + Acyl-carrier protein + CO2 (R10124, EC 2.3.1.47). Catalysed by 8-amino-7-oxononanoate synthase: bioF (BN148_0306c).
Step 2: New starting compound: Pimeloyl-CoA <=> 8-Amino-7-oxononanoate. Pimeloyl-CoA + L-Alanine <=> 8-Amino-7-oxononanoate + CoA + CO2 (R03210, EC 2.3.1.47). Catalysed by 8-amino-7-oxononanoate synthase: bioF.
Step 3: 8-Amino-7-oxononanoate <=> 7,8-Diaminononanoate. S-Adenosyl-L-methionine + 8-Amino-7-oxononanoate <=> S-Adenosyl-4-methylthio-2-oxobutanoate + 7,8-Diaminononanoate (R03231, EC 2.6.1.62). Catalysed by adenosylmethionine---8-amino-7-oxononanoate aminotransferase: bioA (BN148_0307).
Step 4: 7,8-Diaminononanoate <=> Dethiobiotin. ATP + 7,8-Diaminononanoate + CO2 <=> ADP + Orthophosphate + Dethiobiotin (R03182, EC 6.3.3.3). Catalysed by dethiobiotin synthetase: bioD (BN148_0308c).
Step 5: Dethiobiotin <=> Biotin. Dethiobiotin + Sulfur donor + 2 S-Adenosyl-L-methionine + 2 e- + 2 H+ <=> Biotin + 2 L-Methionine + 2 5'-Deoxyadenosine (R01078, EC 2.8.1.6). Catalysed by biotin synthase: bioB (BN148_1685c).

Molybdenum cofactor biosynthesis, GTP => molybdenum cofactor (module M00880, complete in this genome)
Step 1: GTP <=> (8S)-3',8-Cyclo-7,8-dihydroguanosine 5'-triphosphate. GTP + S-Adenosyl-L-methionine + Reduced acceptor <=> (8S)-3',8-Cyclo-7,8-dihydroguanosine 5'-triphosphate + 5'-Deoxyadenosine + L-Methionine + Acceptor (R09394, EC 4.1.99.22). Catalysed by GTP 3',8-cyclase: moaA (BN148_0161c).
Step 2: (8S)-3',8-Cyclo-7,8-dihydroguanosine 5'-triphosphate <=> Precursor Z. (8S)-3',8-Cyclo-7,8-dihydroguanosine 5'-triphosphate + H2O <=> Precursor Z + Diphosphate (R11372, EC 4.6.1.17). Catalysed by cyclic pyranopterin monophosphate synthase: moaC (BN148_0252).
Step 3: Precursor Z <=> Molybdopterin. Precursor Z + 2 Thiocarboxy-[sulfur-carrier protein] <=> Molybdopterin + 2 Sulfur-carrier protein (R09395, EC 2.8.1.12). Catalysed by molybdopterin synthase catalytic subunit: moaE (BN148_1518).
Step 4: Molybdopterin <=> Adenylated molybdopterin. ATP + Molybdopterin <=> Diphosphate + Adenylated molybdopterin (R09726, EC 2.7.7.75). Catalysed by molybdopterin adenylyltransferase: mogA (BN148_0725c).
Step 5: Adenylated molybdopterin <=> Molybdoenzyme molybdenum cofactor. Adenylated molybdopterin + Molybdate <=> Molybdoenzyme molybdenum cofactor + AMP + H2O (R09735, EC 2.10.1.1). Catalysed by molybdopterin molybdotransferase: moeA (BN148_0857c), moeA2 (BN148_1519).

Menaquinone biosynthesis, modified futalosine pathway (module M00931, complete in this genome)
Step 1: Chorismate <=> 3-[(1-Carboxyvinyl)oxy]benzoate. Chorismate <=> 3-[(1-Carboxyvinyl)oxy]benzoate + H2O (R10666, EC 4.2.1.151). Catalysed by chorismate dehydratase: BN148_1285c.
Step 2: 3-[(1-Carboxyvinyl)oxy]benzoate <=> 6-Amino-6-deoxyfutalosine. S-Adenosyl-L-methionine + 3-[(1-Carboxyvinyl)oxy]benzoate + H2O <=> 6-Amino-6-deoxyfutalosine + L-Methionine + HCO3- (R10667, EC 2.5.1.120). Catalysed by aminodeoxyfutalosine synthase: BN148_1368.
Step 3: 6-Amino-6-deoxyfutalosine <=> Dehypoxanthine futalosine. 6-Amino-6-deoxyfutalosine + H2O <=> Dehypoxanthine futalosine + Adenine (R10668, EC 3.2.2.30). Catalysed by adenosylhomocysteine/aminodeoxyfutalosine nucleosidase: pfs (BN148_0117).
Step 4: Dehypoxanthine futalosine <=> Cyclic dehypoxanthine futalosine. Dehypoxanthine futalosine + S-Adenosyl-L-methionine <=> Cyclic dehypoxanthine futalosine + 5'-Deoxyadenosine + L-Methionine (R08588, EC 1.21.98.1). Catalysed by cyclic dehypoxanthinyl futalosine synthase: BN148_0462.
Step 5: Cyclic dehypoxanthine futalosine <=> 1,4-Dihydroxy-6-naphthoate. Cyclic dehypoxanthine futalosine <=> 1,4-Dihydroxy-6-naphthoate + Glycerone (R08589, EC 4.1.99.29). Catalysed by 5,8-dihydroxy-2-naphthoate synthase: BN148_1674.

Adenine ribonucleotide biosynthesis, IMP => ADP,ATP (module M00049, complete in this genome)
Step 1: IMP <=> N6-(1,2-Dicarboxyethyl)-AMP. GTP + IMP + L-Aspartate <=> GDP + Orthophosphate + N6-(1,2-Dicarboxyethyl)-AMP (R01135, EC 6.3.4.4). Catalysed by adenylosuccinate synthase: purA (BN148_1498c).
Step 2: N6-(1,2-Dicarboxyethyl)-AMP <=> AMP. N6-(1,2-Dicarboxyethyl)-AMP <=> Fumarate + AMP (R01083, EC 4.3.2.2). Catalysed by adenylosuccinate lyase: purB (BN148_0023).
Step 3: AMP <=> ADP. ATP + AMP <=> 2 ADP (R00127, EC 2.7.4.3). Catalysed by adenylate kinase: adk (BN148_0639c).
Step 4: ADP <=> ATP. ATP + NDP <=> ADP + Nucleoside triphosphate (R00331, EC 2.7.4.6). Catalysed by nucleoside-diphosphate kinase: ndk.

CMP-KDO biosynthesis, ribulose-5P => CMP-KDO (module M00063, complete in this genome)
Step 1: D-Ribulose 5-phosphate <=> D-Arabinose 5-phosphate. D-Arabinose 5-phosphate <=> D-Ribulose 5-phosphate (R01530, EC 5.3.1.13). Catalysed by arabinose-5-phosphate isomerase: kpsF (BN148_1443c).
Step 2: D-Arabinose 5-phosphate <=> 3-Deoxy-D-manno-octulosonate 8-phosphate. 3-Deoxy-D-manno-octulosonate 8-phosphate + Orthophosphate <=> Phosphoenolpyruvate + D-Arabinose 5-phosphate + H2O (R03254, EC 2.5.1.55). Catalysed by 2-dehydro-3-deoxyphosphooctonate aldolase (KDO 8-P synthase): kdsA (BN148_0384c).
Step 3: 3-Deoxy-D-manno-octulosonate 8-phosphate <=> 3-Deoxy-D-manno-octulosonate. 3-Deoxy-D-manno-octulosonate 8-phosphate + H2O <=> 3-Deoxy-D-manno-octulosonate + Orthophosphate (R03350, EC 3.1.3.45). Catalysed by 3-deoxy-D-manno-octulosonate 8-phosphate phosphatase (KDO 8-P phosphatase): BN148_0647.
Step 4: 3-Deoxy-D-manno-octulosonate <=> CMP-3-deoxy-D-manno-octulosonate. CTP + 3-Deoxy-D-manno-octulosonate <=> Diphosphate + CMP-3-deoxy-D-manno-octulosonate (R03351, EC 2.7.7.38). Catalysed by 3-deoxy-manno-octulosonate cytidylyltransferase (CMP-KDO synthetase): kdsB (BN148_0813).

Leucine biosynthesis, 2-oxoisovalerate => 2-oxoisocaproate (module M00432, complete in this genome)
Step 1: 3-Methyl-2-oxobutanoic acid + Acetyl-CoA <=> alpha-Isopropylmalate. alpha-Isopropylmalate + CoA <=> Acetyl-CoA + 3-Methyl-2-oxobutanoic acid + H2O (R01213, EC 2.3.3.13). Catalysed by 2-isopropylmalate synthase: BN148_0544, leuA (BN148_1719c).
Step 2: alpha-Isopropylmalate => (2R,3S)-3-Isopropylmalate. alpha-Isopropylmalate <=> 2-Isopropylmaleate + H2O (R03968, EC 4.2.1.33). Catalysed by 3-isopropylmalate/(R)-2-methylmalate dehydratase large subunit: leuC (BN148_1717c); 3-isopropylmalate/(R)-2-methylmalate dehydratase small subunit: leuD (BN148_1716c). Then: (2R,3S)-3-Isopropylmalate <=> 2-Isopropylmaleate + H2O (R04001, EC 4.2.1.33). Catalysed by 3-isopropylmalate/(R)-2-methylmalate dehydratase large subunit: leuC; 3-isopropylmalate/(R)-2-methylmalate dehydratase small subunit: leuD.
Step 3: (2R,3S)-3-Isopropylmalate <=> 4-Methyl-2-oxopentanoate. (2R,3S)-3-Isopropylmalate + NAD+ <=> (2S)-2-Isopropyl-3-oxosuccinate + NADH + H+ (R04426, EC 1.1.1.85). Catalysed by 3-isopropylmalate dehydrogenase: leuB (BN148_1718c). Then: 4-Methyl-2-oxopentanoate + CO2 <=> (2S)-2-Isopropyl-3-oxosuccinate (R01652). Non-enzymatic.

Fatty acid biosynthesis, initiation (module M00082, complete in this genome)
Step 1: Acetyl-CoA <=> Malonyl-CoA. ATP + Acetyl-CoA + HCO3- <=> ADP + Orthophosphate + Malonyl-CoA (R00742, EC 6.4.1.2). Catalysed by acetyl-CoA carboxylase, biotin carboxylase subunit: accC (BN148_1290c); acetyl-CoA carboxylase carboxyl transferase subunit alpha: accA (BN148_0443); acetyl-CoA carboxylase carboxyl transferase subunit beta: accD (BN148_0127c); acetyl-CoA carboxylase biotin carboxyl carrier protein: accB (BN148_1291c).
Step 2: Malonyl-CoA <=> Malonyl-[acyl-carrier protein]. Malonyl-CoA + Acyl-carrier protein <=> CoA + Malonyl-[acyl-carrier protein] (R01626, EC 2.3.1.39). Catalysed by [acyl-carrier-protein] S-malonyltransferase: fabD (BN148_0116).
Step 3: From the substrate of step 1: Acetyl-CoA <=> Acetyl-[acyl-carrier protein]. Reaction R01624. No gene is listed for this step.
Step 4: Acetyl-[acyl-carrier protein] + Malonyl-[acyl-carrier protein] <=> Acetoacetyl-[acp]. Reaction R04355 (fabF), as in step 1 of module M00083.
  Alternative to steps 3-4: Acetyl-CoA + Malonyl-[acyl-carrier protein] <=> Acetoacetyl-[acp]. Acetyl-CoA + Malonyl-[acyl-carrier protein] <=> Acetoacetyl-[acp] + CoA + CO2 (R10707, EC 2.3.1.180). Catalysed by 3-oxoacyl-[acyl-carrier-protein] synthase III: fabH (BN148_0328c), fabH2 (BN148_1303).

GDP-DDmanHep biosynthesis, sedoheptulose-7P => GDP-DDmanHep (module M01028, complete in this genome)
Step 1: Sedoheptulose 7-phosphate <=> D-glycero-alpha-D-manno-Heptose 7-phosphate (R09769, EC 5.3.1.28). Catalysed by D-sedoheptulose 7-phosphate isomerase: gmhA, gmhA2.
Step 2: D-glycero-alpha-D-manno-Heptose 7-phosphate <=> D-glycero-alpha-D-manno-Heptose 1,7-bisphosphate. D-glycero-alpha-D-manno-Heptose 7-phosphate + ATP <=> D-glycero-alpha-D-manno-Heptose 1,7-bisphosphate + ADP (R09770, EC 2.7.1.168). Catalysed by D-glycero-alpha-D-manno-heptose-7-phosphate kinase: hddA (BN148_1425c).
Step 3: D-glycero-alpha-D-manno-Heptose 1,7-bisphosphate <=> D-glycero-alpha-D-manno-Heptose 1-phosphate. D-glycero-alpha-D-manno-Heptose 1,7-bisphosphate + H2O <=> D-glycero-alpha-D-manno-Heptose 1-phosphate + Orthophosphate (R09771, EC 3.1.3.83). Catalysed by D-glycero-D-manno-heptose 1,7-bisphosphate phosphatase: gmhB.
Step 4: D-glycero-alpha-D-manno-Heptose 1-phosphate <=> GDP-D-glycero-alpha-D-manno-heptose. D-glycero-alpha-D-manno-Heptose 1-phosphate + GTP <=> GDP-D-glycero-alpha-D-manno-heptose + Diphosphate (R09772, EC 2.7.7.71). Catalysed by D-glycero-alpha-D-manno-heptose 1-phosphate guanylyltransferase: hddC (BN148_1423c).

Serine biosynthesis, glycerate-3P => serine (module M00020, complete in this genome)
Step 1: 3-Phospho-D-glycerate <=> 3-Phosphonooxypyruvate. 3-Phospho-D-glycerate + NAD+ <=> 3-Phosphonooxypyruvate + NADH + H+ (R01513, EC 1.1.1.95). Catalysed by D-3-phosphoglycerate dehydrogenase / 2-oxoglutarate reductase: serA (BN148_0891c).
Step 2: 3-Phosphonooxypyruvate <=> O-Phospho-L-serine. O-Phospho-L-serine + 2-Oxoglutarate <=> 3-Phosphonooxypyruvate + L-Glutamate (R04173, EC 2.6.1.52). Catalysed by phosphoserine aminotransferase: serC (BN148_0326).
Step 3: O-Phospho-L-serine <=> L-Serine. O-Phospho-L-serine + H2O <=> L-Serine + Orthophosphate (R00582, EC 3.1.3.3). Catalysed by phosphoserine phosphatase: serB (BN148_0282c).

Proline biosynthesis, glutamate => proline (module M00015, complete in this genome)
Step 1: L-Glutamate <=> L-Glutamyl 5-phosphate. ATP + L-Glutamate <=> ADP + L-Glutamyl 5-phosphate (R00239, EC 2.7.2.11). Catalysed by glutamate 5-kinase: proB (BN148_0097).
Step 2: L-Glutamyl 5-phosphate <=> L-Glutamate 5-semialdehyde. L-Glutamate 5-semialdehyde + Orthophosphate + NADP+ <=> L-Glutamyl 5-phosphate + NADPH + H+ (R03313, EC 1.2.1.41). Catalysed by glutamate-5-semialdehyde dehydrogenase: proA (BN148_0558c).
Step 3: L-Glutamate 5-semialdehyde <=> (S)-1-Pyrroline-5-carboxylate. L-Glutamate 5-semialdehyde <=> (S)-1-Pyrroline-5-carboxylate + H2O (R03314). Non-enzymatic.
Step 4: (S)-1-Pyrroline-5-carboxylate <=> L-Proline. L-Proline + NADP+ <=> (S)-1-Pyrroline-5-carboxylate + NADPH + H+ (R01251, EC 1.5.1.2). Catalysed by pyrroline-5-carboxylate reductase: proC (BN148_1076).

Dissimilatory nitrate reduction, nitrate => ammonia (module M00530, complete in this genome)
Step 1: Nitrate <=> Nitrite. Nitrite + Acceptor + H2O <=> Nitrate + Reduced acceptor (R00798, EC 1.7.99.-). Catalysed by nitrate reductase (cytochrome): napA (BN148_0780); nitrate reductase (cytochrome), electron transfer subunit: napB (BN148_0783). Alternatively: 2 Ferrocytochrome + Nitrate <=> 2 Ferricytochrome + Nitrite + H2O (R03071, EC 1.9.6.1). Catalysed by nitrate reductase (cytochrome): napA.
Step 2: Nitrite <=> Ammonia. Ammonia + 2 H2O + 6 Ferricytochrome c <=> Nitrite + 6 Ferrocytochrome c + 6 H+ (R05712, EC 1.7.2.2). Catalysed by nitrite reductase (cytochrome c-552): nrfA (BN148_1357c); cytochrome c nitrite reductase small subunit: nrfH (BN148_1358c).

Phosphatidylethanolamine (PE) biosynthesis, PA => PS => PE (module M00093, complete in this genome)
Step 1: Phosphatidate <=> CDP-diacylglycerol. CTP + Phosphatidate <=> Diphosphate + CDP-diacylglycerol (R01799, EC 2.7.7.41). Catalysed by phosphatidate cytidylyltransferase: cdsA (BN148_1347c).
Step 2: CDP-diacylglycerol <=> Phosphatidylserine. CDP-diacylglycerol + L-Serine <=> CMP + Phosphatidylserine (R01800, EC 2.7.8.8). Catalysed by CDP-diacylglycerol---serine O-phosphatidyltransferase: pssA (BN148_1114c).
Step 3: Phosphatidylserine <=> Phosphatidylethanolamine. Phosphatidylserine <=> Phosphatidylethanolamine + CO2 (R02055, EC 4.1.1.65). Catalysed by phosphatidylserine decarboxylase: psd (BN148_0847), BN148_1115c.

Arginine biosynthesis, ornithine => arginine (module M00844, complete in this genome)
Step 1: Carbamoyl phosphate + L-Ornithine <=> L-Citrulline. Carbamoyl phosphate + L-Ornithine <=> Orthophosphate + L-Citrulline (R01398, EC 2.1.3.3). Catalysed by ornithine carbamoyltransferase: argF (BN148_0994c).
Step 2: L-Citrulline + L-Aspartate <=> N-(L-Arginino)succinate. ATP + L-Citrulline + L-Aspartate <=> AMP + Diphosphate + N-(L-Arginino)succinate (R01954, EC 6.3.4.5). Catalysed by argininosuccinate synthase: argG (BN148_0665c).
Step 3: N-(L-Arginino)succinate <=> L-Arginine + Fumarate. N-(L-Arginino)succinate <=> Fumarate + L-Arginine (R01086, EC 4.3.2.1). Catalysed by argininosuccinate lyase: argH (BN148_0931c).

CMP-Neu5Ac biosynthesis, bacteria, UDP-GlcNAc => CMP-Neu5Ac (module M00922, complete in this genome)
Step 1: UDP-N-acetyl-alpha-D-glucosamine <=> N-Acetyl-D-mannosamine. UDP-N-acetyl-alpha-D-glucosamine + H2O <=> N-Acetyl-D-mannosamine + UDP (R00414, EC 3.2.1.183). Catalysed by UDP-N-acetylglucosamine 2-epimerase (hydrolysing): neuC1 (BN148_1142).
Step 2: N-Acetyl-D-mannosamine <=> N-Acetylneuraminate. N-Acetylneuraminate + Orthophosphate <=> N-Acetyl-D-mannosamine + Phosphoenolpyruvate + H2O (R01804, EC 2.5.1.56). Catalysed by N-acetylneuraminate synthase: neuB1 (BN148_1141).
Step 3: N-Acetylneuraminate <=> CMP-N-acetylneuraminate. CTP + N-Acetylneuraminate <=> Diphosphate + CMP-N-acetylneuraminate (R01117, EC 2.7.7.43). Catalysed by N-acylneuraminate cytidylyltransferase: neuA1 (BN148_1143).

UDP-BacNAc4NAc biosynthesis, UDP-GlcNAc => UDP-BacNAc4NAc (module M01010, complete in this genome)
Step 1: UDP-N-acetyl-alpha-D-glucosamine <=> UDP-2-acetamido-4-dehydro-2,6-dideoxyglucose. UDP-N-acetyl-alpha-D-glucosamine <=> UDP-2-acetamido-4-dehydro-2,6-dideoxyglucose + H2O (R10266, EC 4.2.1.135). Catalysed by UDP-N-acetylglucosamine 4,6-dehydratase: pglF (BN148_1120c).
Step 2: UDP-2-acetamido-4-dehydro-2,6-dideoxyglucose <=> UDP-2-acetamido-4-amino-2,4,6-trideoxy-alpha-D-glucose. UDP-2-acetamido-4-amino-2,4,6-trideoxy-alpha-D-glucose + 2-Oxoglutarate <=> UDP-2-acetamido-4-dehydro-2,6-dideoxyglucose + L-Glutamate (R04529, EC 2.6.1.34). Catalysed by UDP-N-acetylbacillosamine transaminase: pglE (BN148_1121c).
Step 3: UDP-2-acetamido-4-amino-2,4,6-trideoxy-alpha-D-glucose <=> UDP-N,N'-diacetylbacillosamine. UDP-2-acetamido-4-amino-2,4,6-trideoxy-alpha-D-glucose + Acetyl-CoA <=> UDP-N,N'-diacetylbacillosamine + CoA (R10099, EC 2.3.1.203). Catalysed by UDP-N-acetylbacillosamine N-acetyltransferase: pglD (BN148_1123c).

CMP-Leg5Ac7Ac biosynthesis, UDP-BacNAc4NAc => CMP-Leg5Ac7Ac (module M01011, complete in this genome)
Step 1: UDP-N,N'-diacetylbacillosamine <=> 2,4-Diacetamido-2,4,6-trideoxy-D-mannopyranose. UDP-N,N'-diacetylbacillosamine + H2O <=> UDP + 2,4-Diacetamido-2,4,6-trideoxy-D-mannopyranose (R10187, EC 3.2.1.184). Catalysed by GDP/UDP-N,N'-diacetylbacillosamine 2-epimerase (hydrolysing): neuC2 (BN148_1328).
Step 2: 2,4-Diacetamido-2,4,6-trideoxy-D-mannopyranose <=> N,N'-Diacetyllegionaminate. 2,4-Diacetamido-2,4,6-trideoxy-D-mannopyranose + Phosphoenolpyruvate + H2O <=> N,N'-Diacetyllegionaminate + Orthophosphate (R10304, EC 2.5.1.101). Catalysed by N,N'-diacetyllegionaminate synthase: neuB2 (BN148_1327).
Step 3: N,N'-Diacetyllegionaminate <=> CMP-N,N'-diacetyllegionaminate. CTP + N,N'-Diacetyllegionaminate <=> CMP-N,N'-diacetyllegionaminate + Diphosphate (R10182, EC 2.7.7.82). Catalysed by CMP-N,N'-diacetyllegionaminic acid synthase: ptmB (BN148_1331).

Cysteine biosynthesis, serine => cysteine (module M00021, complete in this genome)
Step 1: L-Serine <=> O-Acetyl-L-serine. L-Serine + Acetyl-CoA <=> O-Acetyl-L-serine + CoA (R00586, EC 2.3.1.30). Catalysed by serine O-acetyltransferase: cysE (BN148_0763c).
Step 2: O-Acetyl-L-serine + Hydrogen sulfide <=> L-Cysteine. O-Acetyl-L-serine + Hydrogen sulfide <=> L-Cysteine + Acetate (R00897, EC 2.5.1.47). Catalysed by cysteine synthase: cysM (BN148_0912c).

Phosphate acetyltransferase-acetate kinase pathway, acetyl-CoA => acetate (module M00579, complete in this genome)
Step 1: Acetyl-CoA <=> Acetyl phosphate. Acetyl-CoA + Orthophosphate <=> CoA + Acetyl phosphate (R00230, EC 2.3.1.8). Catalysed by phosphate acetyltransferase: pta (BN148_0688).
Step 2: Acetyl phosphate <=> Acetate. ATP + Acetate <=> ADP + Acetyl phosphate (R00315, EC 2.7.2.1). Catalysed by acetate kinase: ackA (BN148_0689).

Proline degradation, proline => glutamate (module M00970, complete in this genome)
Step 1: L-Proline <=> (S)-1-Pyrroline-5-carboxylate. L-Proline + Quinone <=> (S)-1-Pyrroline-5-carboxylate + Hydroquinone (R01253, EC 1.5.5.2). Catalysed by RHH-type transcriptional regulator, proline utilization regulon repressor / proline dehydrogenase / delta 1-pyrroline-5-carboxylate dehydrogenase: putA (BN148_1503c).
Step 2: (S)-1-Pyrroline-5-carboxylate <=> L-Glutamate 5-semialdehyde. L-Glutamate 5-semialdehyde <=> (S)-1-Pyrroline-5-carboxylate + H2O (R03314). Non-enzymatic.
Step 3: L-Glutamate 5-semialdehyde <=> L-Glutamate. L-Glutamate 5-semialdehyde + NADP+ + H2O <=> L-Glutamate + NADPH + H+ (R13148, EC 1.2.1.88). Catalysed by RHH-type transcriptional regulator, proline utilization regulon repressor / proline dehydrogenase / delta 1-pyrroline-5-carboxylate dehydrogenase: putA.

UDP-Galf biosynthesis, UDP-Glc => UDP-Galf (module M01004, complete in this genome)
Step 1: UDP-glucose <=> UDP-alpha-D-galactose (R00291, EC 5.1.3.2). Catalysed by UDP-glucose 4-epimerase: gne (BN148_1131c).
Step 2: UDP-alpha-D-galactose <=> UDP-alpha-D-galactofuranose (R00505, EC 5.4.99.9). Catalysed by UDP-galactopyranose mutase: glf (BN148_1439c).

Citrate cycle (TCA cycle, Krebs cycle) (module M00009, partly present)
Step 1: Acetyl-CoA + Oxaloacetate <=> Citrate. Reaction R00351 (gltA), as in step 1 of module M00010.
Step 2: Citrate <=> Isocitrate. Reaction R01325 (acnB), as in step 2 of module M00010. Then: Reaction R01900 (acnB), as in step 2 of module M00010. Alternatively: Reaction R01324 (acnB), as in step 2 of module M00010.
Step 3: Isocitrate <=> 2-Oxoglutarate. Reaction R01899 (icd), as in step 3 of module M00010. Then: Reaction R00268 (icd), as in step 3 of module M00010. Alternatively: Reaction R00267 (icd), as in step 3 of module M00010.
Step 4: 2-Oxoglutarate + Enzyme N6-(lipoyl)lysine => [Dihydrolipoyllysine-residue succinyltransferase] S-succinyldihydrolipoyllysine. Reaction R00621 then R03316 or R01700. No gene is listed for this step.
Step 5: [Dihydrolipoyllysine-residue succinyltransferase] S-succinyldihydrolipoyllysine => Succinyl-CoA + Enzyme N6-(dihydrolipoyl)lysine. Reaction R02570. No gene is listed for this step.
Step 6: Enzyme N6-(dihydrolipoyl)lysine <=> Enzyme N6-(lipoyl)lysine. Reaction R07618. No gene is listed for this step.
  Alternative to steps 4-5: 2-Oxoglutarate <=> Succinyl-CoA. 2 Reduced ferredoxin + Succinyl-CoA + CO2 + 2 H+ <=> 2 Oxidized ferredoxin + 2-Oxoglutarate + CoA (R01197, EC 1.2.7.11, 1.2.7.3). Catalysed by 2-oxoglutarate/2-oxoacid ferredoxin oxidoreductase subunit alpha: oorA (BN148_0536); 2-oxoglutarate/2-oxoacid ferredoxin oxidoreductase subunit beta: oorB (BN148_0537); 2-oxoglutarate ferredoxin oxidoreductase subunit delta: oorD (BN148_0535); 2-oxoglutarate ferredoxin oxidoreductase subunit gamma: oorC (BN148_0538).
Step 7: Succinyl-CoA <=> Succinate. ATP + Succinate + CoA <=> ADP + Orthophosphate + Succinyl-CoA (R00405, EC 6.2.1.5). Catalysed by succinyl-CoA synthetase alpha subunit: sucD (BN148_0534); succinyl-CoA synthetase beta subunit: sucC (BN148_0533).
Step 8: Succinate <=> Fumarate. Quinone + Succinate <=> Hydroquinone + Fumarate (R02164, EC 1.3.5.1). Catalysed by succinate dehydrogenase flavoprotein subunit: frdA (BN148_0409); succinate dehydrogenase iron-sulfur subunit: sdhB (BN148_0438); succinate dehydrogenase cytochrome b subunit: sdhC (BN148_0439); succinate dehydrogenase iron-sulfur subunit: frdB (BN148_0410); succinate dehydrogenase subunit C: frdC (BN148_0408).
